SRR9206171.asm1 (Gibbons-Lab/2021_microbiome_course_data): Nicotinate and nicotinamide metabolism
Organism: an organism or community that the file does not name
3 reactions and 1 gene.
The model file names no subsystems; reactions are grouped by the subsystem or pathway that their identifiers have in BiGG, VMH, KEGG or MetaCyc, so a group may be only a fragment of its pathway.

reaction | equation | compartment | EC | gene rule | PMID
ASPO2: L-aspartate oxidase | L-Aspartate + NAD+ -> 2 H+ + Iminoaspartate + NADH | cytosol | 1.4.1.21 | k141_30_296 | -
ASPO2y: L-aspartate oxidase | L-Aspartate + NADP+ -> 2 H+ + Iminoaspartate + NADPH | cytosol | 1.4.1.21 | k141_30_296 | -
NAPRT: NAPRTase (rev) | H+ + Nicotinate + 5-Phospho-alpha-D-ribose 1-diphosphate <-> Nicotinate D-ribonucleotide + Diphosphate | cytosol | 2.4.2.11 | - | -